Pathway: Integrated stress response (ISR) signaling pathway - Chryseobacterium sp. D764
KEGG pathway chrd04156
Organism: Chryseobacterium sp. D764 (Prokaryotes > Bacteria > Bacteroidota > Chryseobacterium)
The steps and any description are KEGG's general ones. This genome's genes are matched to them by orthology.
Only part of this genome's gene assignments is listed here.
Class: Cellular Processes > Cell growth and death

Genes
* dnaK (KYG33_09560): molecular chaperone DnaK [K04043]
* groL (KYG33_11525): chaperonin GroEL [K04077; EC 5.6.1.7]
* htpG (KYG33_11290): molecular chaperone HtpG [K04079]
